Cardiolipin Biosynthesis CL(i-13:0/i-18:0/i-24:0/a-17:0) (SMP0059163, PW060102)

Organism: Homo sapiens
Category: Disease

Description:
Cardiolipin (CL) is an important component of the inner mitochondrial membrane where it constitutes about 20% of the total lipid composition. It is essential for the optimal function of numerous enzymes that are involved in mitochondrial energy metabolism. (Wikipedia) Cardiolipin biosynthesis occurs mainly in the mitochondria, but there also exists an alternative synthesis route for CDP-diacylglycerol that takes place in the endoplasmic reticulum. This second route may supplement this pathway. All membrane-localized enzymes are coloured dark green in the image. First, dihydroxyacetone phosphate (or glycerone phosphate) from glycolysis is used by the cytosolic enzyme glycerol-3-phosphate dehydrogenase [NAD(+)] to synthesize sn-glycerol 3-phosphate. Second, the mitochondrial outer membrane enzyme glycerol-3-phosphate acyltransferase esterifies an acyl-group to the sn-1 position of sn-glycerol 3-phosphate to form 1-acyl-sn-glycerol 3-phosphate (lysophosphatidic acid or LPA). Third, the enzyme 1-acyl-sn-glycerol-3-phosphate acyltransferase converts LPA into phosphatidic acid (PA or 1,2-diacyl-sn-glycerol 3-phosphate) by esterifying an acyl-group to the sn-2 position of the glycerol backbone. PA is then transferred to the inner mitochondrial membrane to continue cardiolipin synthesis. Fourth, magnesium-dependent phosphatidate cytidylyltransferase catalyzes the conversion of PA into CDP-diacylglycerol. Fifth, CDP-diacylglycerol--glycerol-3-phosphate 3-phosphatidyltransferase synthesizes phosphatidylglycerophosphate (PGP). Sixth, phosphatidylglycerophosphatase and protein-tyrosine phosphatase dephosphorylates PGP to form phosphatidylglycerol (PG). Last, cardiolipin synthase catalyzes the synthesis of cardiolipin by transferring a phosphatidyl group from a second CDP-diacylglycerol to PG. It requires a divalent metal cation cofactor. Newly synthesized cardiolipins undergo remodeling, a process carried out by the enzyme tafazzin. A mutated tafazzin gene disrupts this post-synthetic remodeling and causes Barth syndrome (BTHS), an X-linked human disease (PMID: 16973164). BTHS patients seem to lack acyl specificity and consequently, many potential cardiolipin species can exist (PMID: 16226238).

Reactions:
1. NADH + Dihydroxyacetone phosphate + Hydrogen Ion => NAD + Glycerol 3-phosphate; enzyme: Glycerol-3-phosphate dehydrogenase [NAD(+)], cytoplasmic (GPD1)
2. Isotridecanoyl-CoA + Glycerol 3-phosphate => Coenzyme A + LPA(i-13:0/0:0); enzyme: Glycerol-3-phosphate acyltransferase 1, mitochondrial (GPAM)
3. LPA(i-13:0/0:0) + Isooctadecanoyl-CoA => Coenzyme A + PA(i-13:0/i-18:0); enzyme: 1-acyl-sn-glycerol-3-phosphate acyltransferase epsilon (AGPAT5)
4. Cytidine triphosphate + PA(i-13:0/i-18:0) => CDP-DG(i-13:0/i-18:0) + Pyrophosphate; enzyme: Phosphatidate cytidylyltransferase 2 (CDS2); EC 2.7.7.41
5. CDP-DG(i-13:0/i-18:0) + Glycerol 3-phosphate => Cytidine monophosphate + PGP(i-13:0/i-18:0); enzyme: CDP-diacylglycerol--glycerol-3-phosphate 3-phosphatidyltransferase, mitochondrial (PGS1); EC 2.7.8.5
6. PGP(i-13:0/i-18:0) + Water => PG(i-13:0/i-18:0) + Phosphate; enzyme: Phosphatidylglycerophosphatase and protein-tyrosine phosphatase 1 (PTPMT1)
7. PG(i-13:0/i-18:0) + CDP-DG(i-24:0/a-17:0) => Cytidine monophosphate + CL(i-13:0/i-18:0/i-24:0/a-17:0); enzyme: Cardiolipin synthase (CRLS1)

Linked pathways:
Glycolysis via Dihydroxyacetone phosphate

Proteins:
Phosphatidate cytidylyltransferase 2 (CDS2, O95674); Cardiolipin synthase (CRLS1, Q9UJA2); CDP-diacylglycerol--glycerol-3-phosphate 3-phosphatidyltransferase, mitochondrial (PGS1, Q32NB8); Glycerol-3-phosphate acyltransferase 1, mitochondrial (GPAM, Q9HCL2); Glycerol-3-phosphate dehydrogenase [NAD(+)], cytoplasmic (GPD1, P21695); Phosphatidylglycerophosphatase and protein-tyrosine phosphatase 1 (PTPMT1, Q8WUK0); 1-acyl-sn-glycerol-3-phosphate acyltransferase epsilon (AGPAT5, Q9NUQ2)

Metabolites:
CDP-DG(i-13:0/i-18:0); CDP-DG(i-24:0/a-17:0); CL(i-13:0/i-18:0/i-24:0/a-17:0); Coenzyme A; Cytidine monophosphate; Cytidine triphosphate; Dihydroxyacetone phosphate; Glycerol 3-phosphate; Hydrogen Ion; Isooctadecanoyl-CoA; Isotridecanoyl-CoA; LPA(i-13:0/0:0); NAD; NADH; PA(i-13:0/i-18:0); PG(i-13:0/i-18:0); PGP(i-13:0/i-18:0); Phosphate; Pyrophosphate; Water

References:
PMID 16678169, PMID 21173190, PMID 22409430, PMID 18238778, PMID 16460752, PMID 24549054, PMID 7772607, PMID 14702039, PMID 17974005